One subsystem of Path2Models BMID000000141457, a genome-scale metabolic model of Denitrovibrio acetiphilus (strain DSM 12809 / N2460): 2 reactions and 1 gene.
The model assigns no subsystems; reactions are grouped by the KEGG pathway of their KEGG reaction, so a group may be only a fragment of its pathway. Arrows are two-way because the pipeline did not curate directions.

1. 4-carboxymethylenebut-2-en-4-olide lactonohydrolase, EC 3.1.1.45
   H2O + trans-dienelactone <=> H(+) + maleylacetate  (intracellular)
   Genes: MetaCyc_GHC2_997_MONOMER

2. 4-Carboxymethylenebut-2-en-4-olide lactonohydrolase, EC 3.1.1.45
   H2O + 4-carboxylatomethylenebut-2-en-4-olide <=> H(+) + maleylacetate  (intracellular)
   Genes: MetaCyc_GHC2_997_MONOMER

Subsystem: Chlorocyclohexane and chlorobenzene degradation